Pseudomonas putida KT2440 merged with RP_model_1_4 (brsynth/rptools): seed:NAD and NADP cofactor biosynthesis global/Aspartate and PRPP to NAD
Organism: Pseudomonas putida KT2440
6 reactions and 6 genes.

- H2O + ATP + deamido-NAD(+) + L-glutamine → H(+) + diphosphate + AMP + NAD(+) + L-glutamate in the cytoplasm. RB5F2606B (EC 6.3.5.1), encoded by NADE_PSEPK.
- ATP + NAD(+) → H(+) + NADP(+) + ADP in the cytoplasm. R3FB7A5C0 (EC 2.7.1.23), encoded by NADK_PSEPK.
- O2 + L-aspartate → H2O2 + iminosuccinate in the cytoplasm. RE5F51FCF (EC 1.4.3.16), encoded by Q88MZ2_PSEPK.
- iminosuccinate + dihydroxyacetone phosphate → H(+) + 2 H2O + quinolinate + phosphate in the cytoplasm. RB47E9088 (EC 2.5.1.72), encoded by Q88NH8_PSEPK.
- 2 H(+) + quinolinate + 5-phospho-alpha-D-ribose 1-diphosphate → diphosphate + CO2 + nicotinate beta-D-ribonucleotide in the cytoplasm. R5C5A25C0 (EC 2.4.2.19), encoded by Q88PR1_PSEPK.
- diphosphate + deamido-NAD(+) ⇌ H(+) + nicotinate beta-D-ribonucleotide + ATP in the cytoplasm. RF1991C64 (EC 2.7.7.1, 2.7.7.18), encoded by NADD_PSEPK.

Genes: NADK_PSEPK, Q88PR1_PSEPK, Q88NH8_PSEPK, NADE_PSEPK, Q88MZ2_PSEPK, NADD_PSEPK